Path2Models BMID000000141195: Peptidoglycan biosynthesis
Organism: Borrelia bissettii (strain DN127)
14 reactions and 10 genes.
The model assigns no subsystems; reactions are grouped by the KEGG pathway of their KEGG reaction, so a group may be only a fragment of its pathway. Arrows are two-way because the pipeline did not curate directions.

reaction | equation | compartment | EC | gene rule | PMID
UDP-N-acetylmuramoyl-L-alanyl-D-glutamyl-meso-2,6-diaminoheptanedioate:D-alanyl-D-alanine ligase(ADP-forming) | H(+) + UDP-N-acetylmuramoyl-L-alanyl-D-glutamyl-6-carboxy-L-lysyl-D-alanyl-D-alanine + ADP + phosphate ⇌ UDP-N-acetylmuramoyl-L-alanyl-D-gamma-glutamyl-meso-2,6-diaminoheptanedioate(4-) + ATP + D-alanyl-D-alanine | intracellular | 6.3.2.10, 6.3.2.15 | BbiDN127_0304 | -
D-alanine:D-alanine ligase (ADP-forming) | H(+) + D-alanyl-D-alanine + ADP + phosphate ⇌ 2 D-alanine zwitterion + ATP | intracellular | 6.3.2.4 | BbiDN127_0196 | -
UDP-N-acetylmuramoyl-L-alanyl-D-glutamyl-L-lysine:alanyl-D-alanine ligase (ADP-forming) | H(+) + ADP + UDP-N-acetyl-alpha-D-muramoyl-L-alanyl-gamma-D-glutamyl-L-lysyl-D-alanyl-D-alanine + phosphate ⇌ ATP + D-alanyl-D-alanine + UDP-N-acetylmuramoyl-L-alanyl-D-gamma-glutamyl-L-lysine(3-) | intracellular | 6.3.2.10 | BbiDN127_0304 | -
UDP-N-acetylmuramoyl-L-alanyl-D-glutamate:(L)-meso-2,6-diaminoheptanedioate gamma-ligase (ADP-forming) | H(+) + UDP-N-acetylmuramoyl-L-alanyl-D-gamma-glutamyl-meso-2,6-diaminoheptanedioate(4-) + ADP + phosphate ⇌ ATP + meso-2,6-diaminopimelic acid dizwitterion + UDP-N-acetylmuramoyl-L-alanyl-D-glutamate(4-) | intracellular | 6.3.2.13 | BbiDN127_0197 | -
UDP-N-acetylmuramoyl-L-alanine:D-glutamate ligase(ADP-forming) | H(+) + ADP + phosphate + UDP-N-acetylmuramoyl-L-alanyl-D-glutamate(4-) ⇌ UDP-N-acetylmuramoyl-L-alaninate(3-) + ATP + D-glutamate | intracellular | 6.3.2.9 | BbiDN127_0589 | -
UDP-N-acetylmuramate:L-alanine ligase (ADP-forming) | H(+) + UDP-N-acetylmuramoyl-L-alaninate(3-) + ADP + phosphate ⇌ ATP + L-alanine zwitterion + UDP-N-acetyl-alpha-D-muramate | intracellular | 6.3.2.8 | BbiDN127_0833 | -
UDP-N-acetylmuramate:NADP+ oxidoreductase | H(+) + NADH(2-) + UDP-N-acetyl-3-O-(1-carboxylatovinyl)-alpha-D-glucosamine ⇌ UDP-N-acetyl-alpha-D-muramate + NAD(+) | intracellular | 1.1.1.158 | BbiDN127_0602 | -
UDP-N-acetylmuramate:NADP+ oxidoreductase | H(+) + UDP-N-acetyl-3-O-(1-carboxylatovinyl)-alpha-D-glucosamine + NADPH ⇌ NADP(+) + UDP-N-acetyl-alpha-D-muramate | intracellular | 1.1.1.158 | BbiDN127_0602 | -
undecaprenyl-diphosphate phosphohydrolase | H2O + Undecaprenyl diphosphate ⇌ H(+) + ditrans,octacis-undecaprenyl phosphate + phosphate | intracellular | 3.6.1.27 | BbiDN127_0257 | -
UDPMurAc(oyl-L-Ala-D-gamma-Glu-L-Lys-D-Ala-D-Ala):undecaprenyl-phosphate phospho-N-acetylmuramoyl-pentapeptide-transferase | undecaprenyldiphosphonato-N-acetylmuramoyl-L-alanyl-D-gamma-glutamyl-L-lysyl-D-alanyl-D-alanine + UMP(2-) ⇌ UDP-N-acetyl-alpha-D-muramoyl-L-alanyl-gamma-D-glutamyl-L-lysyl-D-alanyl-D-alanine + ditrans,octacis-undecaprenyl phosphate | intracellular | 2.7.8.13 | BbiDN127_0303 | -
UDP-N-acetylmuramoyl-L-alanyl-gamma-D-glutamyl-meso-2,6-diaminopimeloyl-D-alanyl-D-alanine:undecaprenyl-phosphate phospho-N-acetylmuramoyl-pentapeptide-transferase | UDP-N-acetylmuramoyl-L-alanyl-D-glutamyl-6-carboxy-L-lysyl-D-alanyl-D-alanine + ditrans,octacis-undecaprenyl phosphate ⇌ N-acetylmuramoyl-L-alanyl-D-glutamyl-meso-2,6-diaminopimelyl-D-alanyl-D-alanine-diphosphoundecaprenol + UMP(2-) | intracellular | 2.7.8.13 | BbiDN127_0303 | -
UDP-N-acetyl-D-glucosamine:undecaprenyl-diphospho-N-acetylmuramoyl-L-alanyl-gamma-D-glutamyl-meso-2,6-diaminopimeloyl-D-alanyl-D-alanine 4-beta-N-acetylglucosaminlytransferase | H(+) + N-acetylmuramoyl-L-alanyl-D-glutamyl-meso-2,6-diaminopimelyl-D-alanyl-D-alanine-diphosphoundecaprenyl-N-acetylglucosamine + UDP ⇌ N-acetylmuramoyl-L-alanyl-D-glutamyl-meso-2,6-diaminopimelyl-D-alanyl-D-alanine-diphosphoundecaprenol + UDP-N-acetyl-alpha-D-glucosamine(2-) | intracellular | 2.4.1.227 | BbiDN127_0781 | -
Phosphoenolpyruvate:UDP-N-acetyl-D-glucosamine 1-carboxyvinyl-transferase | UDP-N-acetyl-alpha-D-glucosamine(2-) + phosphoenolpyruvate ⇌ UDP-N-acetyl-3-O-(1-carboxylatovinyl)-alpha-D-glucosamine + phosphate | intracellular | 2.5.1.7 | BbiDN127_0478 | -
UDP-N-acetyl-D-glucosamine:N-acetyl-alpha-D-muramyl(oyl-L-Ala-gamma-D-Glu-L-Lys-D-Ala-D-Ala)-diphosphoundecaprenol 4-beta-N-acetylglucosaminlytransferase | H(+) + undecaprenyldiphosphonato-N-acetyl-(N-acetylglucosaminyl)muramoyl-L-alanyl-gamma-D-glutamyl-L-lysyl-D-alanyl-D-alanine + UDP ⇌ undecaprenyldiphosphonato-N-acetylmuramoyl-L-alanyl-D-gamma-glutamyl-L-lysyl-D-alanyl-D-alanine + UDP-N-acetyl-alpha-D-glucosamine(2-) | intracellular | 2.4.1.227 | BbiDN127_0781 | -

Genes: BbiDN127_0304, BbiDN127_0197, BbiDN127_0833, BbiDN127_0589, BbiDN127_0196, BbiDN127_0478, BbiDN127_0602, BbiDN127_0257, BbiDN127_0781, BbiDN127_0303